One subsystem of GCA_900200035.1 (dienerlab/2026_strain_course), a genome-scale metabolic model of an organism or community that the file does not name: 7 reactions and 2 genes.

- H+ + CoA + Homocitrate <=> H2O + 2-Oxoglutarate + Acetyl-CoA in the cytosol. acetyl-CoA:2-oxoglutarate C-acetyltransferase (thioester-hydrolysing, carboxymethyl forming) (EC 2.3.3.14), encoded by FZTC01000021_1_40.
- NAD + Isocitrate => CO2 + NADH + 2-Oxoglutarate in the cytosol. Isocitrate:NAD+ oxidoreductase (decarboxylating) (EC 1.1.1.87, 1.1.1.286), encoded by FZTC01000017_1_112.
- NAD + Homoisocitrate => CO2 + NADH + 2-Oxoadipate in the cytosol. (1R,2S)-1-hydroxybutane-1,2,4-tricarboxylate:NAD+ oxidoreductase (decarboxylating) (EC 1.1.1.87, 1.1.1.286), encoded by FZTC01000017_1_112.
- NAD + Homoisocitrate <=> H+ + NADH + Oxaloglutarate in the cytosol. (1R,2S)-1-hydroxybutane-1,2,4-tricarboxylate:NAD+ oxidoreductase (decarboxylating) (EC 1.1.1.87, 1.1.1.286), encoded by FZTC01000017_1_112.
- H+ + Oxaloglutarate => CO2 + 2-Oxoadipate in the cytosol. (1R,2S)-1-hydroxybutane-1,2,4-tricarboxylate:NAD+ oxidoreductase (decarboxylating) (EC 1.1.1.87, 1.1.1.286), encoded by FZTC01000017_1_112.
- NAD + D-threo-Isocitric acid => CO2 + NADH + 2-Oxoglutarate in the cytosol. Isocitrate:NAD+ oxidoreductase (decarboxylating) (EC 1.1.1.87, 1.1.1.286), encoded by FZTC01000017_1_112.
- NAD + D-erythro-Isocitric acid => CO2 + NADH + 2-Oxoglutarate in the cytosol. Isocitrate:NAD+ oxidoreductase (decarboxylating) (EC 1.1.1.87, 1.1.1.286), encoded by FZTC01000017_1_112.

Subsystem: coenzyme B biosynthesis